lipid IVA biosynthesis in an organism or community that the file does not name
Subsystem of output_orthofinder_from_CFT073 (PaulineGHG/aucomana), a genome-scale metabolic model of an organism or community that the file does not name. It holds 5 reactions and 5 genes.

reaction | equation | compartment | EC | gene rule | PMID
UDPNACETYLGLUCOSAMACYLTRANS-RXN: Acyl-[acyl-carrier-protein]--UDP-N- acetylglucosamine O-acyltransferase | UDP-N-acetyl-α-D-glucosamine + a (3R)-3-hydroxytetradecanoyl-[acp] → UDP-3-O-[(3R)-3-hydroxymyristoyl]-N-acetyl-α-D-glucosamine + a soluble [acyl-carrier protein] | cytosol | - | UTI89_C0196 | -
UDPACYLGLCNACDEACETYL-RXN: UDP-3-O-[3-hydroxymyristoyl] N-acetylglucosamine deacetylase | UDP-3-O-[(3R)-3-hydroxymyristoyl]-N-acetyl-α-D-glucosamine + H2O → UDP-3-O-(3-hydroxymyristoyl)-α-D-glucosamine + acetate | cytosol | - | UTI89_C0105 | -
UDPHYDROXYMYRGLUCOSAMNACETYLTRANS-RXN: UDP-3-O-[3-hydroxymyristoyl] glucosamine N-acyltransferase | a (3R)-3-hydroxytetradecanoyl-[acp] + UDP-3-O-(3-hydroxymyristoyl)-α-D-glucosamine → UDP-2-N,3-O-bis[(3R)-3-hydroxytetradecanoyl]-α-D-glucosamine + a soluble [acyl-carrier protein] + H+ | cytosol | - | UTI89_C0194 | -
LIPIDADISACCHARIDESYNTH-RXN: Lipid-A-disaccharide synthase | lipid X (E. coli) + UDP-2-N,3-O-bis[(3R)-3-hydroxytetradecanoyl]-α-D-glucosamine → H+ + lipid A disaccharide (E. coli) + UDP | cytosol | - | UTI89_C0197 | -
LIPIDXSYNTHESIS-RXN: UDP-2,3-diacylglucosamine hydrolase | H2O + UDP-2-N,3-O-bis[(3R)-3-hydroxytetradecanoyl]-α-D-glucosamine → 2 H+ + lipid X (E. coli) + UMP | cytosol | - | UTI89_C0553 | -

Genes: UTI89_C0197, UTI89_C0553, UTI89_C0105, UTI89_C0194, UTI89_C0196